One subsystem of SRR9220742.asm1 (Gibbons-Lab/2021_microbiome_course_data), a genome-scale metabolic model of an organism or community that the file does not name: 4 reactions and 1 gene.
The model file names no subsystems; reactions are grouped by the subsystem or pathway that their identifiers have in BiGG, VMH, KEGG or MetaCyc, so a group may be only a fragment of its pathway.

1. Ferrypioverdine  Pputida specific  Ton dependent transport
   Ferrypyoverdine P putida KT2440 specific [extracellular space] + H+ [periplasm] => Ferrypyoverdine P putida KT2440 specific [periplasm] + H+ [cytosol]

2. Ferrypyoverdine  dissociation reduction  Pputida specific
   2 Ferrypyoverdine P putida KT2440 specific + Reduced pyrroloquinoline-quinone <=> 2 Fe2+ + 2 H+ + Pyrroloquinoline-quinone + 2 Pyoverdine P putida specific  (periplasm)

3. Pyoverdine export system
   ATP [cytosol] + H2O [cytosol] + Pyoverdine P putida specific [periplasm] => ADP [cytosol] + H+ [cytosol] + Phosphate [cytosol] + Pyoverdine P putida specific [extracellular space]
   Genes: k141_23_574

4. Ferripyoverdine complex formation  P putida KT2440 specific
   Iron (Fe3+) + Pyoverdine P putida specific <=> Ferrypyoverdine P putida KT2440 specific  (extracellular space)
   Genes: none (spontaneous)

Subsystem: Iron uptake and metabolism